Cardiolipin Biosynthesis CL(18:0/18:1(9Z)/22:6(4Z,7Z,10Z,13Z,16Z,19Z)/18:0) (SMP0078398, PW079414)

Organism: Bos taurus
Category: Metabolic

Summary:
Cardiolipin (CL) is an important component of the inner mitochondrial membrane where it constitutes about 20% of the total lipid composition. It is essential for the optimal function of numerous enzymes that are involved in mitochondrial energy metabolism. (Wikipedia) Cardiolipin biosynthesis occurs mainly in the mitochondria, but there also exists an alternative synthesis route for CDP-diacylglycerol that takes place in the endoplasmic reticulum. This second route may supplement this pathway. All membrane-localized enzymes are coloured dark green in the image. First, dihydroxyacetone phosphate (or glycerone phosphate) from glycolysis is used by the cytosolic enzyme glycerol-3-phosphate dehydrogenase [NAD(+)] to synthesize sn-glycerol 3-phosphate. Second, the mitochondrial outer membrane enzyme glycerol-3-phosphate acyltransferase esterifies an acyl-group to the sn-1 position of sn-glycerol 3-phosphate to form 1-acyl-sn-glycerol 3-phosphate (lysophosphatidic acid or LPA). Third, the enzyme 1-acyl-sn-glycerol-3-phosphate acyltransferase converts LPA into phosphatidic acid (PA or 1,2-diacyl-sn-glycerol 3-phosphate) by esterifying an acyl-group to the sn-2 position of the glycerol backbone. PA is then transferred to the inner mitochondrial membrane to continue cardiolipin synthesis. Fourth, magnesium-dependent phosphatidate cytidylyltransferase catalyzes the conversion of PA into CDP-diacylglycerol. Fifth, CDP-diacylglycerol--glycerol-3-phosphate 3-phosphatidyltransferase synthesizes phosphatidylglycerophosphate (PGP). Sixth, phosphatidylglycerophosphatase and protein-tyrosine phosphatase dephosphorylates PGP to form phosphatidylglycerol (PG). Last, cardiolipin synthase catalyzes the synthesis of cardiolipin by transferring a phosphatidyl group from a second CDP-diacylglycerol to PG. It requires a divalent metal cation cofactor.

Reactions:
1. NADH + Dihydroxyacetone phosphate + Hydrogen Ion => NAD + Glycerol 3-phosphate; catalyst: Glycerol-3-phosphate dehydrogenase [NAD(+)], cytoplasmic (GPD1)
2. Stearoyl-CoA + Glycerol 3-phosphate => Coenzyme A + LPA(18:0/0:0); catalyst: Dihydroxyacetone phosphate acyltransferase (GNPAT)
3. LPA(18:0/0:0) + Oleoyl-CoA => Coenzyme A + PA(18:0/18:1(9Z)); catalyst: 1-acyl-sn-glycerol-3-phosphate acyltransferase delta (AGPAT4)
4. Transport: PA(18:0/18:1(9Z)) [Mitochondrial Outer Membrane] => PA(18:0/18:1(9Z)) [Mitochondrial Inner Membrane]
5. Cytidine triphosphate + PA(18:0/18:1(9Z)) => CDP-DG(18:0/18:1(9Z)) + Pyrophosphate; catalyst: Phosphatidate cytidylyltransferase 2 (CDS2); EC 2.7.7.41
6. CDP-DG(18:0/18:1(9Z)) + Glycerol 3-phosphate => Cytidine monophosphate + PGP(18:0/18:1(9Z)); catalyst: CDP-diacylglycerol--glycerol-3-phosphate 3-phosphatidyltransferase, mitochondrial (PGS1); EC 2.7.8.5
7. Water + PGP(18:0/18:1(9Z)) => PG(18:0/18:1(9Z)) + Phosphate; catalyst: Protein tyrosine phosphatase, mitochondrial 1 (PTPMT1)
8. PG(18:0/18:1(9Z)) + CDP-DG(22:6(4Z,7Z,10Z,13Z,16Z,19Z)/18:0) => Cytidine monophosphate + CL(18:0/18:1(9Z)/22:6(4Z,7Z,10Z,13Z,16Z,19Z)/18:0); catalyst: CRLS1 protein (CRLS1)

Linked pathways:
Glycolysis via Dihydroxyacetone phosphate

Proteins:
Glycerol-3-phosphate dehydrogenase [NAD(+)], cytoplasmic (GPD1, Q5EA88); Phosphatidate cytidylyltransferase 2 (CDS2, A0JNC1); Dihydroxyacetone phosphate acyltransferase (GNPAT, A4IF87); CDP-diacylglycerol--glycerol-3-phosphate 3-phosphatidyltransferase, mitochondrial (PGS1, Q2KJ28); CRLS1 protein (CRLS1, A5PJS7); Protein tyrosine phosphatase, mitochondrial 1 (PTPMT1, Q2NKZ7); 1-acyl-sn-glycerol-3-phosphate acyltransferase delta (AGPAT4, Q5E9R2)

Metabolites:
CDP-DG(18:0/18:1(9Z)); CDP-DG(22:6(4Z,7Z,10Z,13Z,16Z,19Z)/18:0); CL(18:0/18:1(9Z)/22:6(4Z,7Z,10Z,13Z,16Z,19Z)/18:0); Coenzyme A; Cytidine monophosphate; Cytidine triphosphate; Dihydroxyacetone phosphate; Glycerol 3-phosphate; Hydrogen Ion; LPA(18:0/0:0); NAD; NADH; Oleoyl-CoA; PA(18:0/18:1(9Z)); PG(18:0/18:1(9Z)); PGP(18:0/18:1(9Z)); Phosphate; Pyrophosphate; Stearoyl-CoA; Water